Lysine biosynthesis in an organism or community that the file does not name
Subsystem of Automatically generated model for Zebrafish-Full-dko - Zebrafish-Full-dko (SimonLammmm/ad-pd-retinoid), a genome-scale metabolic model of an organism or community that the file does not name. It holds 4 reactions.
The model file names no subsystems; reactions are grouped by the subsystem or pathway that their identifiers have in BiGG, VMH, KEGG or MetaCyc, so a group may be only a fragment of its pathway.

- 2-Oxoglutarate + L 2 Aminoadipate C6H10NO4 <-> L-Glutamate + 2-Oxoadipate C6H6O5 in the mitochondrial matrix. L-2-aminoadipate:2-oxoglutarate aminotransferase [mitochondria] (EC 2.6.1.39), no gene assigned. KEGG R01939.
- ATP + L 2 Aminoadipate C6H10NO4 -> Diphosphate + L-2-Aminoadipate adenylate in the mitochondrial matrix. L-2-aminoadipate-6-semialdehyde:NAD(P)+ 6-oxidoreductase; [mitochondria] (EC 1.2.1.31), no gene assigned. KEGG R03098.
- L-2-Aminoadipate adenylate + Holo-lys2 -> AMP + alpha-Aminoadipoyl-S-acyl enzyme in the mitochondrial matrix. L-2-Aminoadipate-6-semialdehyde:NAD(P)+ 6-oxidoreductase [mitochondria] (EC 1.2.1.31), no gene assigned. KEGG R04863.
- NADPH + H+ + alpha-Aminoadipoyl-S-acyl enzyme <-> NADP+ + L 2 Aminoadipate 6 semialdehyde C6H11NO3 + Holo-lys2 in the mitochondrial matrix. L-2-Aminoadipate-6-semialdehyde:NAD(P)+ 6-oxidoreductase [mitochondria] (EC 1.2.1.31), no gene assigned. KEGG R04390.